Vitamins and Cofactor Biosynthesis in Mycobacterium icosiumassiliensis 8WA6
Subsystem of EMBL GEMs Mycobacterium icosiumassiliensis 8WA6, a genome-scale metabolic model of Mycobacterium icosiumassiliensis 8WA6. It holds 6 reactions and 4 genes.
The model file names no subsystems; reactions are grouped by the subsystem or pathway that their identifiers have in BiGG, VMH, KEGG or MetaCyc, so a group may be only a fragment of its pathway.

1. Acyl Carrier Protein Synthase (ACPS), EC 3.6.1.-
   CoA + H2O -> 2 H+ + Pantetheine 4'-phosphate + Adenosine 3',5'-bisphosphate  (cytosol)
   Genes: WP_078058835.1

2. Hydroxymethylpyrimidine kinase (CTP) (HMPK2)
   4-Amino-5-hydroxymethyl-2-methylpyrimidine + CTP -> 4-Amino-2-methyl-5-phosphomethylpyrimidine + CDP + H+  (cytosol)
   Genes: WP_067966469.1

3. Hydroxymethylpyrimidine kinase (UTP) (HMPK3)
   4-Amino-5-hydroxymethyl-2-methylpyrimidine + UTP -> 4-Amino-2-methyl-5-phosphomethylpyrimidine + H+ + UDP  (cytosol)
   Genes: WP_067966469.1

4. Hydroxymethylpyrimidine kinase (GTP) (HMPK4)
   4-Amino-5-hydroxymethyl-2-methylpyrimidine + GTP -> 4-Amino-2-methyl-5-phosphomethylpyrimidine + GDP + H+  (cytosol)
   Genes: WP_067966469.1

5. 2C-methyl-D-erythritol 2,4 cyclodiphosphate dehydratase (MECDPDH4)
   2-C-methyl-D-erythritol 2,4-cyclodiphosphate + H+ + Ferredoxin (reduced form 4:2) -> 1-hydroxy-2-methyl-2-(E)-butenyl 4-diphosphate + H2O + Ferredoxin (oxidized form 4:2)  (cytosol)
   Genes: WP_067971915.1

6. Phosphopantothenate-cysteine ligase (PPNCL), EC 6.3.2.5
   D-4'-Phosphopantothenate + CTP + L-Cysteine -> N-((R)-4-Phosphopantothenoyl)-L-cysteine + CDP + H+ + Phosphate  (cytosol)
   Genes: WP_067972947.1